A KEGG organism pathway
Organism: Salinibacterium sp. UTAS2018 (Prokaryotes > Bacteria > Actinomycetota > Salinibacterium)
Genes are placed on KEGG's reference pathway by orthology. The organism may not use every step.
Only part of this genome's gene assignments is listed here. (part 6 of 6)

Further reactions
- (S)-4-Hydroxymandelonitrile <=> Dhurrin. Dhurrin + H2O <=> (S)-4-Hydroxymandelonitrile + beta-D-Glucose (R10035, EC 3.2.1.21). Catalysed by beta-glucosidase: ESZ53_08430; beta-glucosidase: ESZ53_10120, ESZ53_14095.
- Sphinganine 1-phosphate <=> Ethanolamine phosphate. Sphinganine 1-phosphate <=> Ethanolamine phosphate + Hexadecanal (R02464, EC 4.1.2.27). Catalysed by sphinganine-1-phosphate aldolase: ESZ53_13650.
- Reduced FMN <=> FMN. Reduced FMN + NADP+ <=> FMN + NADPH + H+ (R05706, EC 1.5.1.38, 1.5.1.39). Catalysed by FMN reductase: ESZ53_00325; FMN reductase [NAD(P)H]: ESZ53_04855.
- L-Ribulose 5-phosphate <=> L-Ribulose. ATP + L-Ribulose <=> ADP + L-Ribulose 5-phosphate (R02439, EC 2.7.1.16). Catalysed by L-ribulokinase: araB.
- (GalNAc)2 (GlcA)1 (S)2 <=> DWA-2. G12336 + H2O <=> DWA-2 + N-Acetylgalactosamine 4-sulfate (R07825, EC 3.2.1.35). Catalysed by hyaluronoglucosaminidase: ESZ53_09340.
- D-Galactaro-1,4-lactone <=> 5-Dehydro-4-deoxy-D-glucarate (R10847, EC 5.5.1.27). Catalysed by D-galactarolactone cycloisomerase: ESZ53_09205.
- Propanoate <=> Propanoyl-CoA. ATP + Propanoate + CoA <=> AMP + Diphosphate + Propanoyl-CoA (R00925, EC 6.2.1.1, 6.2.1.17). Catalysed by acetyl-CoA synthetase: acs; propionyl-CoA synthetase: prpE (ESZ53_05935).
- Propanoate <=> Propanoyl phosphate. ATP + Propanoate <=> ADP + Propanoyl phosphate (R01353, EC 2.7.2.1). Catalysed by acetate kinase: ESZ53_12190.
- D-Tagatose 6-phosphate <=> D-Tagatose 1,6-bisphosphate. D-Tagatose 6-phosphate + ATP <=> D-Tagatose 1,6-bisphosphate + ADP (R03236, EC 2.7.1.11). Catalysed by 6-phosphofructokinase 2: ESZ53_10175; ATP-dependent phosphofructokinase / diphosphate-dependent phosphofructokinase: ESZ53_10000.
- D-Tagatose 6-phosphate <=> D-Tagatose 1,6-bisphosphate. CTP + D-Tagatose 6-phosphate <=> CDP + D-Tagatose 1,6-bisphosphate (R03237, EC 2.7.1.11). Catalysed by 6-phosphofructokinase 2: ESZ53_10175.
- D-Tagatose 6-phosphate <=> D-Tagatose 1,6-bisphosphate. UTP + D-Tagatose 6-phosphate <=> UDP + D-Tagatose 1,6-bisphosphate (R03238, EC 2.7.1.11). Catalysed by 6-phosphofructokinase 2: ESZ53_10175.
- D-Tagatose 6-phosphate <=> D-Tagatose 1,6-bisphosphate. ITP + D-Tagatose 6-phosphate <=> IDP + D-Tagatose 1,6-bisphosphate (R03239, EC 2.7.1.11). Catalysed by 6-phosphofructokinase 2: ESZ53_10175.
- Glycerone <=> Glycerone phosphate. Phosphoenolpyruvate + Glycerone <=> Pyruvate + Glycerone phosphate (R01012, EC 2.7.1.121). Catalysed by phosphoenolpyruvate---glycerone phosphotransferase subunit DhaK: dhaK (ESZ53_06785); phosphoenolpyruvate---glycerone phosphotransferase subunit DhaL: dhaL (ESZ53_06780); phosphoenolpyruvate---glycerone phosphotransferase subunit DhaM: ESZ53_06775.
- Agmatine <=> N-Carbamoylputrescine. Agmatine + H2O <=> N-Carbamoylputrescine + Ammonia (R01416, EC 3.5.3.12). Catalysed by agmatine deiminase: ESZ53_07625.
- Putrescine <=> 4-Aminobutyraldehyde. Putrescine + Oxygen + H2O <=> 4-Aminobutyraldehyde + Ammonia + Hydrogen peroxide (R01151, EC 1.4.3.10). Catalysed by putrescine oxidase: ESZ53_07630.
- 4-Aminobutyraldehyde <=> 4-Aminobutanoate. 4-Aminobutyraldehyde + NADP+ + H2O <=> 4-Aminobutanoate + NADPH + H+ (R01986, EC 1.2.1.3). Catalysed by aldehyde dehydrogenase (NAD+): ESZ53_00510.
- 4-Aminobutyraldehyde <=> 4-Aminobutanoate. 4-Aminobutyraldehyde + NAD+ + H2O <=> 4-Aminobutanoate + NADH + H+ (R02549, EC 1.2.1.3). Catalysed by aldehyde dehydrogenase (NAD+): ESZ53_00510.
- Putrescine <=> N-Acetylputrescine. Acetyl-CoA + Putrescine <=> CoA + N-Acetylputrescine (R01154, EC 2.3.1.57). Catalysed by diamine N-acetyltransferase: ESZ53_06735.
- 3,4-Dihydroxymandelaldehyde <=> 3,4-Dihydroxyphenylethyleneglycol. 3,4-Dihydroxyphenylethyleneglycol + NAD+ <=> 3,4-Dihydroxymandelaldehyde + NADH + H+ (R04880, EC 1.1.1.1). Catalysed by alcohol dehydrogenase, propanol-preferring: ESZ53_01825, ESZ53_02280.
- L-Glutamate 5-semialdehyde <=> L-Glutamate. L-Glutamate 5-semialdehyde + NAD+ + H2O <=> L-Glutamate + NADH + H+ (R00245, EC 1.2.1.88). Catalysed by RHH-type transcriptional regulator, proline utilization regulon repressor / proline dehydrogenase / delta 1-pyrroline-5-carboxylate dehydrogenase: ESZ53_10135.
- Parapyruvate <=> Pyruvate. Parapyruvate <=> 2 Pyruvate (R00008, EC 4.1.3.17). Catalysed by 4-hydroxy-4-methyl-2-oxoglutarate aldolase: ESZ53_09200.
- D-Galactose <=> D-Tagatose (R13545, EC 5.3.1.4). Catalysed by L-arabinose isomerase: ESZ53_11725.
- UDP-L-arabinose <=> UDP-L-arabinofuranose (R09009, EC 5.4.99.9). Catalysed by UDP-galactopyranose mutase: glf.
- Raffinose <=> Sucrose. Raffinose + H2O <=> D-Galactose + Sucrose (R01103, EC 3.2.1.22). Catalysed by alpha-galactosidase: ESZ53_07765, ESZ53_10955.
- Melibiose <=> D-Glucose. Melibiose + H2O <=> D-Galactose + D-Glucose (R01101, EC 3.2.1.22). Catalysed by alpha-galactosidase: ESZ53_07765, ESZ53_10955.
- D-Gal alpha 1->6D-Gal alpha 1->6D-Glucose <=> D-Galactose. D-Gal alpha 1->6D-Gal alpha 1->6D-Glucose + H2O <=> D-Galactose + Melibiose (R05549, EC 3.2.1.22). Catalysed by alpha-galactosidase: ESZ53_07765, ESZ53_10955.
- Raffinose <=> Stachyose. Stachyose + H2O <=> Raffinose + D-Galactose (R03634, EC 3.2.1.22). Catalysed by alpha-galactosidase: ESZ53_07765, ESZ53_10955.
- sn-Glycerol 3-phosphate <=> Glycerol. sn-Glycerol 3-phosphate + H2O <=> Glycerol + Orthophosphate (R00841, EC 3.1.3.21). Catalysed by glycerol-1-phosphatase: ESZ53_01205.
- sn-Glycerol 3-phosphate <=> Glycerone phosphate. sn-Glycerol 3-phosphate + NAD+ <=> Glycerone phosphate + NADH + H+ (R00842, EC 1.1.1.94). Catalysed by glycerol-3-phosphate dehydrogenase (NAD(P)+): ESZ53_05120.
- sn-Glycerol 3-phosphate <=> Glycerone phosphate. sn-Glycerol 3-phosphate + NADP+ <=> Glycerone phosphate + NADPH + H+ (R00844, EC 1.1.1.94). Catalysed by glycerol-3-phosphate dehydrogenase (NAD(P)+): ESZ53_05120.
- sn-Glycerol 3-phosphate <=> Glycerol. ATP + Glycerol <=> ADP + sn-Glycerol 3-phosphate (R00847, EC 2.7.1.30). Catalysed by glycerol kinase: glpK (ESZ53_02170), glpK (ESZ53_12665).
- sn-Glycerol 3-phosphate <=> Glycerone phosphate. sn-Glycerol 3-phosphate + FAD <=> Glycerone phosphate + FADH2 (R00848, EC 1.1.5.3). Catalysed by glycerol-3-phosphate dehydrogenase: ESZ53_12660.
- 1,2-Diacyl-sn-glycerol <=> Phosphatidate. ATP + 1,2-Diacyl-sn-glycerol <=> ADP + Phosphatidate (R02240, EC 2.7.1.107). Catalysed by diacylglycerol kinase (ATP): ESZ53_01710, ESZ53_05300, ESZ53_10840.
- 1,2-Diacyl-sn-glycerol <=> 3-D-Glucosyl-1,2-diacylglycerol. UDP-glucose + 1,2-Diacyl-sn-glycerol <=> UDP + 3-D-Glucosyl-1,2-diacylglycerol (R02689, EC 2.4.1.315). Catalysed by processive 1,2-diacylglycerol beta-glucosyltransferase: ESZ53_08425.
- 3-D-Glucosyl-1,2-diacylglycerol <=> Diglucosyldiacylglycerol. 3-D-Glucosyl-1,2-diacylglycerol + UDP-glucose <=> Diglucosyldiacylglycerol + UDP (R04377, EC 2.4.1.315). Catalysed by processive 1,2-diacylglycerol beta-glucosyltransferase: ESZ53_08425.
- N-Acetyl-D-glucosamine 6-phosphate <=> D-Glucosamine 6-phosphate. N-Acetyl-D-glucosamine 6-phosphate + H2O <=> D-Glucosamine 6-phosphate + Acetate (R02059, EC 3.5.1.25). Catalysed by N-acetylglucosamine-6-phosphate deacetylase: nagA (ESZ53_06635).
- Lactosylceramide <=> Globotriaosylceramide. H2O + Globotriaosylceramide <=> D-Galactose + Lactosylceramide (R05961, EC 3.2.1.22). Catalysed by alpha-galactosidase: ESZ53_07765, ESZ53_10955.
- CDP-diacylglycerol <=> Phosphatidylglycerophosphate. CDP-diacylglycerol + sn-Glycerol 3-phosphate <=> CMP + Phosphatidylglycerophosphate (R01801, EC 2.7.8.5). Catalysed by CDP-diacylglycerol---glycerol-3-phosphate 3-phosphatidyltransferase: pgsA (ESZ53_00215).
- CDP-diacylglycerol + Phosphatidylglycerol <=> Cardiolipin. Phosphatidylglycerol + CDP-diacylglycerol <=> Cardiolipin + CMP (R02030, EC 2.7.8.41). Catalysed by cardiolipin synthase (CMP-forming): ESZ53_01915.
- Cardiolipin <=> Phosphatidylglycerol. 2 Phosphatidylglycerol <=> Cardiolipin + Glycerol (R07390, EC 2.7.8.-). Catalysed by cardiolipin synthase A/B: cls (ESZ53_11650).
- D-Glucose 6-phosphate <=> D-Glucose. ATP + D-Glucose <=> ADP + D-Glucose 6-phosphate (R00299, EC 2.7.1.2). Catalysed by glucokinase: ESZ53_00525.
- D-Glucose 6-phosphate <=> D-Fructose 6-phosphate (R00771, EC 5.3.1.9). Catalysed by glucose-6-phosphate isomerase: ESZ53_02685.
- D-Ornithine <=> D-Arginine. D-Arginine + H2O <=> D-Ornithine + Urea (R02458, EC 3.5.3.10). Catalysed by guanidinobutyrase / D-arginase: speB (ESZ53_09130).
- Cys-Gly <=> Glycine + L-Cysteine. Cys-Gly + H2O <=> L-Cysteine + Glycine (R00899, EC 3.4.11.1, 3.4.11.2). Catalysed by leucyl aminopeptidase: ESZ53_03285; aminopeptidase N: pepN (ESZ53_04275).
- R-S-Cysteinylglycine <=> S-Substituted L-cysteine. R-S-Cysteinylglycine + H2O <=> S-Substituted L-cysteine + Glycine (R04951, EC 3.4.11.1, 3.4.11.2). Catalysed by leucyl aminopeptidase: ESZ53_03285; aminopeptidase N: pepN.
- Glutathione disulfide <=> Glutathione. 2 Glutathione + NADP+ <=> Glutathione disulfide + NADPH + H+ (R00115, EC 1.8.1.7). Catalysed by glutathione reductase (NADPH): ESZ53_04350.
- Glutathione disulfide <=> Glutathione. Hydrogen peroxide + 2 Glutathione <=> Glutathione disulfide + 2 H2O (R00274, EC 1.11.1.9). Catalysed by glutathione peroxidase: ESZ53_02445.
- L-Fucose <=> L-Fucono-1,5-lactone. L-Fucose + NAD+ <=> L-Fucono-1,5-lactone + NADH + H+ (R08926, EC 1.1.1.122). Catalysed by D-threo-aldose 1-dehydrogenase: ESZ53_03935, ESZ53_09210.
- L-Fucono-1,5-lactone <=> L-Fuconate. L-Fucono-1,5-lactone + H2O <=> L-Fuconate (R10689, EC 3.1.1.120). Catalysed by L-fucono-1,5-lactonase: ESZ53_09195.
- Peptide <=> L-Proline. Peptide + H2O <=> L-Proline + Peptide (R00135, EC 3.4.11.5). Catalysed by proline iminopeptidase: pip (ESZ53_09880).
- 4-Carboxy-4-hydroxy-2-oxoadipate <=> Oxaloacetate. 4-Carboxy-4-hydroxy-2-oxoadipate <=> Oxaloacetate + Pyruvate (R00350, EC 4.1.3.17). Catalysed by 4-hydroxy-4-methyl-2-oxoglutarate aldolase: ESZ53_09200.
- 4-Hydroxy-2-oxoglutarate <=> Glyoxylate. 4-Hydroxy-2-oxoglutarate <=> Pyruvate + Glyoxylate (R00470, EC 4.1.3.42). Catalysed by 2-dehydro-3-deoxyphosphogluconate aldolase / (4S)-4-hydroxy-2-oxoglutarate aldolase: ESZ53_09150.
- Formamide <=> Ammonia. Formamide + H2O <=> Formate + Ammonia (R00524, EC 3.5.1.49). Catalysed by formamidase: ESZ53_01585.
- Nitrile <=> Ammonia. Nitrile + 2 H2O <=> Carboxylate + Ammonia (R00540, EC 3.5.5.1). Catalysed by nitrilase: ESZ53_09115.
- ITP <=> IMP. ITP + H2O <=> IMP + Diphosphate (R00720, EC 3.6.1.66). Catalysed by XTP/dITP diphosphohydrolase: rdgB.
- ITP <=> IDP. ATP + IDP <=> ADP + ITP (R00722, EC 2.7.4.6). Catalysed by nucleoside-diphosphate kinase: ESZ53_04065.
- Ethanol <=> Acetaldehyde. Ethanol + NAD+ <=> Acetaldehyde + NADH + H+ (R00754, EC 1.1.1.1). Catalysed by alcohol dehydrogenase, propanol-preferring: ESZ53_01825, ESZ53_02280.
- D-Sorbitol <=> D-Fructose. D-Sorbitol + NAD+ <=> D-Fructose + NADH + H+ (R00875, EC 1.1.1.14). Catalysed by L-iditol 2-dehydrogenase: ESZ53_03925.
- Dolichyl phosphate D-mannose <=> GDP-mannose + Dolichyl phosphate. GDP-mannose + Dolichyl phosphate <=> GDP + Dolichyl phosphate D-mannose (R01009, EC 2.4.1.83). Catalysed by dolichol-phosphate mannosyltransferase: ESZ53_02335.
- D-Ribose <=> D-Ribose 5-phosphate. ATP + D-Ribose <=> ADP + D-Ribose 5-phosphate (R01051, EC 2.7.1.15). Catalysed by ribokinase: ESZ53_00490.
- O-Acetyl-L-homoserine <=> L-Homocysteine. O-Acetyl-L-homoserine + Hydrogen sulfide <=> L-Homocysteine + Acetate (R01287, EC 2.5.1.49). Catalysed by O-acetylhomoserine (thiol)-lyase: ESZ53_01055, ESZ53_12930.
- D-Xylose <=> D-Xylulose (R01432, EC 5.3.1.5). Catalysed by xylose isomerase: ESZ53_14070.
- D-Xylose <=> Xylitol. Xylitol + Oxygen <=> D-Xylose + Hydrogen peroxide (R07152, EC 1.1.3.41). Catalysed by alditol oxidase: ESZ53_09415.
- Deoxycytidine <=> dCMP. dCMP + H2O <=> Deoxycytidine + Orthophosphate (R01664, EC 3.1.3.5). Catalysed by 5'-nucleotidase: ESZ53_08050; 5'-nucleotidase: ESZ53_08680.
- Pyridoxal <=> Pyridoxamine. Pyridoxamine + H2O + Oxygen <=> Pyridoxal + Ammonia + Hydrogen peroxide (R01710, EC 1.4.3.5). Catalysed by pyridoxamine 5'-phosphate oxidase: pdxH.
- Pyridoxal <=> Pyridoxine. Pyridoxine + Oxygen <=> Pyridoxal + Hydrogen peroxide (R01711, EC 1.4.3.5). Catalysed by pyridoxamine 5'-phosphate oxidase: pdxH.
- (R)-S-Lactoylglutathione <=> (R)-Lactate. (R)-S-Lactoylglutathione + H2O <=> Glutathione + (R)-Lactate (R01736, EC 3.1.2.6). Catalysed by hydroxyacylglutathione hydrolase: ESZ53_01800.
- O-Acetyl-L-homoserine <=> L-Homoserine. Acetyl-CoA + L-Homoserine <=> CoA + O-Acetyl-L-homoserine (R01776, EC 2.3.1.31). Catalysed by homoserine O-acetyltransferase/O-succinyltransferase: ESZ53_01060.
- O-Acetyl-L-homoserine <=> L-Homocysteine. O-Acetyl-L-homoserine + Thiosulfate + Thioredoxin + H+ <=> L-Homocysteine + Sulfite + Thioredoxin disulfide + Acetate (R02026). Catalysed by O-acetylhomoserine (thiol)-lyase: ESZ53_01055, ESZ53_12930.
- Imidazole-4-acetaldehyde <=> Imidazole-4-acetate. Imidazole-4-acetaldehyde + NAD+ + H2O <=> Imidazole-4-acetate + NADH + H+ (R04065, EC 1.2.1.3). Catalysed by aldehyde dehydrogenase (NAD+): ESZ53_00510.
- D-Mannitol 1-phosphate <=> D-Fructose 6-phosphate. D-Mannitol 1-phosphate + NAD+ <=> D-Fructose 6-phosphate + NADH + H+ (R00758, EC 1.1.1.17). Catalysed by mannitol-1-phosphate 5-dehydrogenase: ESZ53_07070.
- Nicotinamide-beta-riboside <=> Nicotinamide. Nicotinamide-beta-riboside + Orthophosphate <=> Nicotinamide + alpha-D-Ribose 1-phosphate (R02294, EC 2.4.2.1). Catalysed by purine-nucleoside phosphorylase: ESZ53_12645.
- Nicotinamide-beta-riboside <=> Nicotinamide D-ribonucleotide. Nicotinamide D-ribonucleotide + H2O <=> Nicotinamide-beta-riboside + Orthophosphate (R02323, EC 3.1.3.5). Catalysed by 5'-nucleotidase: ESZ53_08050; 5'-nucleotidase: ESZ53_08680.
- Nicotinamide D-ribonucleotide <=> NAD+. NAD+ + H2O <=> AMP + Nicotinamide D-ribonucleotide (R00103, EC 3.6.1.22). Catalysed by NAD+ diphosphatase: ESZ53_13760.
- Nicotinamide D-ribonucleotide <=> NAD+. ATP + Nicotinamide D-ribonucleotide <=> Diphosphate + NAD+ (R00137, EC 2.7.7.18). Catalysed by nicotinate-nucleotide adenylyltransferase: ESZ53_04000.
- Nicotinamide D-ribonucleotide <=> Nicotinate D-ribonucleotide. Nicotinamide D-ribonucleotide + H2O <=> Nicotinate D-ribonucleotide + Ammonia (R02322, EC 3.5.1.42). Catalysed by nicotinamide-nucleotide amidase: ESZ53_00210.
- L-Rhamnose <=> L-Rhamnulose (R02437, EC 5.3.1.14). Catalysed by L-rhamnose isomerase / sugar isomerase: rhaI (ESZ53_10665).
- L-Rhamnulose <=> L-Rhamnulose 1-phosphate. ATP + L-Rhamnulose <=> ADP + L-Rhamnulose 1-phosphate (R03014, EC 2.7.1.5). Catalysed by rhamnulokinase: ESZ53_10655.
- Deoxycytidine <=> Deoxyuridine. Deoxycytidine + H2O <=> Deoxyuridine + Ammonia (R02485, EC 3.5.4.5). Catalysed by cytidine deaminase: ESZ53_12595.
- Deoxyuridine <=> dUMP. ATP + Deoxyuridine <=> ADP + dUMP (R02099, EC 2.7.1.21). Catalysed by thymidine kinase: ESZ53_12250.
- Deoxyuridine <=> dUMP. dUMP + H2O <=> Deoxyuridine + Orthophosphate (R02102, EC 3.1.3.5). Catalysed by 5'-nucleotidase: ESZ53_08050; 5'-nucleotidase: ESZ53_08680.
- Deoxyuridine <=> Uracil. Deoxyuridine + Orthophosphate <=> Uracil + 2-Deoxy-D-ribose 1-phosphate (R02484, EC 2.4.2.4, 2.4.2.1). Catalysed by thymidine phosphorylase: ESZ53_12600; purine-nucleoside phosphorylase: ESZ53_12645.
- Mannitol <=> D-Mannitol 1-phosphate. Protein N(pi)-phospho-L-histidine + Mannitol <=> Protein histidine + D-Mannitol 1-phosphate (R02704, EC 2.7.1.197). Catalysed by mannitol PTS system EIIA component: ESZ53_07075; mannitol PTS system EIICBA or EIICB component: ESZ53_07080.
- beta-D-Fructose 6-phosphate <=> alpha-D-Glucose 6-phosphate. alpha-D-Glucose 6-phosphate <=> beta-D-Fructose 6-phosphate (R02740, EC 5.3.1.9). Catalysed by glucose-6-phosphate isomerase: ESZ53_02685.
- 2-Deoxy-D-ribose 5-phosphate <=> D-Glyceraldehyde 3-phosphate. 2-Deoxy-D-ribose 5-phosphate <=> D-Glyceraldehyde 3-phosphate + Acetaldehyde (R01066, EC 4.1.2.4). Catalysed by deoxyribose-phosphate aldolase: deoC (ESZ53_00515).
- 2-Deoxy-D-ribose 5-phosphate <=> Deoxyribose. 2-Deoxy-D-ribose 5-phosphate + ADP <=> Deoxyribose + ATP (R02750, EC 2.7.1.15). Catalysed by ribokinase: ESZ53_00490.
- 3-Oxoacyl-[acyl-carrier protein] <=> (3R)-3-Hydroxyacyl-[acyl-carrier protein]. (3R)-3-Hydroxyacyl-[acyl-carrier protein] + NADP+ <=> 3-Oxoacyl-[acyl-carrier protein] + NADPH + H+ (R02767, EC 1.1.1.100). Catalysed by 3-oxoacyl-[acyl-carrier protein] reductase: ESZ53_02610, ESZ53_05800, ESZ53_09765, ESZ53_10305, ESZ53_11965.
- UDP-N-acetylmuramoyl-L-alanine <=> UDP-N-acetylmuramoyl-L-alanyl-D-glutamate. ATP + UDP-N-acetylmuramoyl-L-alanine + D-Glutamate <=> ADP + Orthophosphate + UDP-N-acetylmuramoyl-L-alanyl-D-glutamate (R02783, EC 6.3.2.9). Catalysed by UDP-N-acetylmuramoylalanine--D-glutamate ligase: ESZ53_02025.
- UDP-N-acetylmuramoyl-L-alanyl-gamma-D-glutamyl-L-lysine <=> UDPMurNAc(oyl-L-Ala-D-gamma-Glu-L-Lys-D-Ala-D-Ala). ATP + UDP-N-acetylmuramoyl-L-alanyl-gamma-D-glutamyl-L-lysine + D-Alanyl-D-alanine <=> ADP + Orthophosphate + UDPMurNAc(oyl-L-Ala-D-gamma-Glu-L-Lys-D-Ala-D-Ala) (R04573, EC 6.3.2.10). Catalysed by UDP-N-acetylmuramoyl-tripeptide--D-alanyl-D-alanine ligase: ESZ53_02015.
- UDPMurNAc(oyl-L-Ala-D-gamma-Glu-L-Lys-D-Ala-D-Ala) <=> MurAc(oyl-L-Ala-D-gamma-Glu-L-Lys-D-Ala-D-Ala)-diphospho-undecaprenol. UDPMurNAc(oyl-L-Ala-D-gamma-Glu-L-Lys-D-Ala-D-Ala) + di-trans,poly-cis-Undecaprenyl phosphate <=> UMP + MurAc(oyl-L-Ala-D-gamma-Glu-L-Lys-D-Ala-D-Ala)-diphospho-undecaprenol (R05629, EC 2.7.8.13). Catalysed by phospho-N-acetylmuramoyl-pentapeptide-transferase: ESZ53_02020.
- MurAc(oyl-L-Ala-D-gamma-Glu-L-Lys-D-Ala-D-Ala)-diphospho-undecaprenol <=> Undecaprenyl-diphospho-N-acetylmuramoyl-(N-acetylglucosamine)-L-alanyl-gamma-D-glutamyl-L-lysyl-D-alanyl-D-alanine. MurAc(oyl-L-Ala-D-gamma-Glu-L-Lys-D-Ala-D-Ala)-diphospho-undecaprenol + UDP-N-acetyl-alpha-D-glucosamine <=> Undecaprenyl-diphospho-N-acetylmuramoyl-(N-acetylglucosamine)-L-alanyl-gamma-D-glutamyl-L-lysyl-D-alanyl-D-alanine + UDP (R05662, EC 2.4.1.227). Catalysed by UDP-N-acetylglucosamine--N-acetylmuramyl-(pentapeptide) pyrophosphoryl-undecaprenol N-acetylglucosamine transferase: ESZ53_02035.
- XTP <=> Xanthosine 5'-phosphate. XTP + H2O <=> Xanthosine 5'-phosphate + Diphosphate (R02720, EC 3.6.1.66). Catalysed by XTP/dITP diphosphohydrolase: rdgB.
- Pantetheine <=> Pantetheine 4'-phosphate. ATP + Pantetheine <=> ADP + Pantetheine 4'-phosphate (R02971, EC 2.7.1.33). Catalysed by type I pantothenate kinase: ESZ53_07015.
- 3-Mercaptolactate <=> Mercaptopyruvate. 3-Mercaptolactate + NAD+ <=> Mercaptopyruvate + NADH + H+ (R03104, EC 1.1.1.27). Catalysed by L-lactate dehydrogenase: ESZ53_13710.
- UDP-N-acetylmuramoyl-L-alanine <=> UDP-N-acetylmuramate. ATP + UDP-N-acetylmuramate + L-Alanine <=> ADP + Orthophosphate + UDP-N-acetylmuramoyl-L-alanine (R03193, EC 6.3.2.8). Catalysed by UDP-N-acetylmuramate--alanine ligase: murC (ESZ53_02040).
- 4-Trimethylammoniobutanal <=> 4-Trimethylammoniobutanoate. 4-Trimethylammoniobutanal + NAD+ + H2O <=> 4-Trimethylammoniobutanoate + NADH + H+ (R03283, EC 1.2.1.3). Catalysed by aldehyde dehydrogenase (NAD+): ESZ53_00510.
- Carbamate <=> Carbamoyl phosphate. ATP + Carbamate <=> ADP + Carbamoyl phosphate (R01395, EC 6.3.5.5). Catalysed by carbamoyl-phosphate synthase large subunit: carB; carbamoyl-phosphate synthase small subunit: carA.
- D-Allose 6-phosphate <=> D-Allulose 6-phosphate (R09030, EC 5.3.1.6). Catalysed by ribose 5-phosphate isomerase B: ESZ53_04270, ESZ53_08615.
- 2-Dehydro-3-deoxy-L-fuconate <=> L-Fuconate. L-Fuconate <=> 2-Dehydro-3-deoxy-L-fuconate + H2O (R03688, EC 4.2.1.68). Catalysed by L-fuconate dehydratase: ESZ53_09170.
- Glutaminyl-tRNA <=> L-Glutamyl-tRNA(Gln). Glutaminyl-tRNA + L-Glutamate + Orthophosphate + ADP <=> L-Glutamyl-tRNA(Gln) + L-Glutamine + ATP + H2O (R03905, EC 6.3.5.7). Catalysed by aspartyl-tRNA(Asn)/glutamyl-tRNA(Gln) amidotransferase subunit A: gatA (ESZ53_04720); aspartyl-tRNA(Asn)/glutamyl-tRNA(Gln) amidotransferase subunit B: gatB (ESZ53_04705); aspartyl-tRNA(Asn)/glutamyl-tRNA(Gln) amidotransferase subunit C: gatC (ESZ53_04725).
- alpha-D-Galactosyl-(1->4)-beta-D-galactosyl-(1->4)-beta-D-glucosyl-(1<->1)-ceramide <=> Lactosylceramide. alpha-D-Galactosyl-(1->4)-beta-D-galactosyl-(1->4)-beta-D-glucosyl-(1<->1)-ceramide + H2O <=> D-Galactose + Lactosylceramide (R03618, EC 3.2.1.22). Catalysed by alpha-galactosidase: ESZ53_07765, ESZ53_10955.
- (2S,3S)-3-Hydroxy-2-methylbutanoyl-CoA <=> 2-Methylacetoacetyl-CoA. (2S,3S)-3-Hydroxy-2-methylbutanoyl-CoA + NAD+ <=> 2-Methylacetoacetyl-CoA + NADH + H+ (R04203, EC 1.1.1.35). Catalysed by 3-hydroxyacyl-CoA dehydrogenase: ESZ53_06415.
- 2-Methylbut-2-enoyl-CoA <=> (S)-2-Methylbutanoyl-CoA. (S)-2-Methylbutanoyl-CoA + Acceptor <=> 2-Methylbut-2-enoyl-CoA + Reduced acceptor (R03172, EC 1.3.8.5). Catalysed by short-chain 2-methylacyl-CoA dehydrogenase: ESZ53_04420.
- Cortolone <=> Tetrahydrocortisone. Cortolone + NAD+ <=> Tetrahydrocortisone + NADH + H+ (R04831, EC 1.1.1.53). Catalysed by 3alpha(or 20beta)-hydroxysteroid dehydrogenase: ESZ53_03420.
- Cortol <=> Urocortisol. Cortol + NAD+ <=> Urocortisol + NADH + H+ (R04834, EC 1.1.1.53). Catalysed by 3alpha(or 20beta)-hydroxysteroid dehydrogenase: ESZ53_03420.
- Pregnanediol <=> Pregnanolone. Pregnanediol + NAD+ <=> Pregnanolone + NADH + H+ (R04847, EC 1.1.1.53). Catalysed by 3alpha(or 20beta)-hydroxysteroid dehydrogenase: ESZ53_03420.
- 5-Hydroxyindoleacetaldehyde <=> 5-Hydroxyindoleacetate. 5-Hydroxyindoleacetaldehyde + NAD+ + H2O <=> 5-Hydroxyindoleacetate + H+ + NADH (R04903, EC 1.2.1.3). Catalysed by aldehyde dehydrogenase (NAD+): ESZ53_00510.
- L-Selenocystathionine <=> Selenohomocysteine. L-Selenocystathionine + H2O <=> Selenohomocysteine + Ammonia + Pyruvate (R04941, EC 4.4.1.13). Catalysed by cysteine-S-conjugate beta-lyase: ESZ53_13705.
- L-Selenomethionine <=> Methaneselenol. L-Selenomethionine + H2O <=> Methaneselenol + Ammonia + 2-Oxobutanoate (R04770, EC 4.4.1.11). Catalysed by methionine-gamma-lyase: ESZ53_06400.
- L-Selenomethionine <=> Selenomethionyl-tRNA(Met). ATP + L-Selenomethionine + tRNA(Met) <=> AMP + Diphosphate + Selenomethionyl-tRNA(Met) (R04773, EC 6.1.1.10). Catalysed by methionyl-tRNA synthetase: ESZ53_12980.
- trans-3-Chloroacrylic acid <=> trans-3-Chloroallyl aldehyde. trans-3-Chloroallyl aldehyde + H2O <=> trans-3-Chloroacrylic acid + 2 H+ (R05237, EC 1.2.1.3). Catalysed by aldehyde dehydrogenase (NAD+): ESZ53_00510.
- trans-3-Chloroallyl aldehyde <=> trans-3-Chloro-2-propene-1-ol. trans-3-Chloro-2-propene-1-ol + NAD+ <=> trans-3-Chloroallyl aldehyde + NADH + H+ (R05233, EC 1.1.1.1). Catalysed by alcohol dehydrogenase, propanol-preferring: ESZ53_01825, ESZ53_02280.
- cis-3-Chloroacrylic acid <=> cis-3-Chloroallyl aldehyde. cis-3-Chloroallyl aldehyde + H2O <=> cis-3-Chloroacrylic acid + 2 H+ (R05238, EC 1.2.1.3). Catalysed by aldehyde dehydrogenase (NAD+): ESZ53_00510.
- cis-3-Chloroallyl aldehyde <=> cis-3-Chloro-2-propene-1-ol. cis-3-Chloro-2-propene-1-ol + NAD+ <=> cis-3-Chloroallyl aldehyde + NADH + H+ (R05234, EC 1.1.1.1). Catalysed by alcohol dehydrogenase, propanol-preferring: ESZ53_01825, ESZ53_02280.
- Chloroacetic acid <=> Chloroacetaldehyde. Chloroacetaldehyde + NAD+ + H2O <=> Chloroacetic acid + NADH + H+ (R05286, EC 1.2.1.3). Catalysed by aldehyde dehydrogenase (NAD+): ESZ53_00510.
- Chloroacetic acid <=> Glycolate. Chloroacetic acid + H2O <=> Glycolate + Hydrochloric acid (R05287, EC 3.8.1.2). Catalysed by 2-haloacid dehalogenase: ESZ53_03510.
- 4-Chlorocatechol <=> 5-Chloro-2-hydroxymuconic semialdehyde. 4-Chlorocatechol + Oxygen <=> 5-Chloro-2-hydroxymuconic semialdehyde (R05406, EC 1.13.11.2). Catalysed by catechol 2,3-dioxygenase: ESZ53_08360.
- (R)-Lipoate <=> Lipoyl-AMP. ATP + (R)-Lipoate <=> Diphosphate + Lipoyl-AMP (R07770, EC 6.3.1.20). Catalysed by lipoate---protein ligase: ESZ53_10805.
- Linamarin <=> Acetone cyanohydrin. Linamarin + H2O <=> Acetone cyanohydrin + beta-D-Glucose (R10040, EC 3.2.1.21). Catalysed by beta-glucosidase: ESZ53_08430; beta-glucosidase: ESZ53_10120, ESZ53_14095.
- (S)-2-Aminobutanoate <=> 2-Oxobutanoate. (S)-2-Aminobutanoate + 2-Oxoglutarate <=> 2-Oxobutanoate + L-Glutamate (R10991, EC 2.6.1.42). Catalysed by branched-chain amino acid aminotransferase: ESZ53_05390.
- (R)-Lipoate <=> Enzyme N6-(lipoyl)lysine. ATP + (R)-Lipoate + [Lipoyl-carrier protein]-L-lysine <=> Protein N6-(lipoyl)lysine + AMP + Diphosphate (R11143, EC 6.3.1.20). Catalysed by lipoate---protein ligase: ESZ53_10805.
- (R)-Lipoate <=> Lipoylprotein. ATP + (R)-Lipoate + Glycine cleavage system H <=> Lipoylprotein + AMP + Diphosphate (R12433, EC 6.3.1.20). Catalysed by lipoate---protein ligase: ESZ53_10805.
- Dihydrolipoate <=> Dihydrolipoyl-AMP. ATP + Dihydrolipoate <=> Dihydrolipoyl-AMP + Diphosphate (R12434). Catalysed by lipoate---protein ligase: ESZ53_10805.
- Daidzin <=> Daidzein. Daidzin + H2O <=> Daidzein + beta-D-Glucose (R13051, EC 3.2.1.21). Catalysed by beta-glucosidase: ESZ53_08430; beta-glucosidase: ESZ53_10120, ESZ53_14095.
- Acyl-[acyl-carrier protein] + Malonyl-[acyl-carrier protein] <=> 3-Oxoacyl-[acyl-carrier protein] + CO2 + Acyl-carrier protein (R02768, EC 2.3.1.179). Catalysed by 3-oxoacyl-[acyl-carrier-protein] synthase II: ESZ53_03415.

Other genes on the map
- atpB (ESZ53_00835): F-type H+-transporting ATPase subunit a [K02108]
- atpE (ESZ53_00830): F-type H+-transporting ATPase subunit c [K02110]
- ESZ53_00815: F0F1 ATP synthase subunit alpha [K02111; EC 7.1.2.2, 7.2.2.1]
- atpD (ESZ53_00800): F0F1 ATP synthase subunit beta [K02112; EC 7.1.2.2, 7.2.2.1]
- ESZ53_00795: F0F1 ATP synthase subunit epsilon [K02114]
- ctaD (ESZ53_02125): cytochrome c oxidase subunit I [K02274; EC 7.1.1.9]
- coxB (ESZ53_02120): cytochrome c oxidase subunit II [K02275; EC 7.1.1.9]
- ESZ53_02160: heme-copper oxidase subunit III [K02276; EC 7.1.1.9]
- ESZ53_06650: glucosamine-6-phosphate deaminase [K02564; EC 3.5.99.6]
- ESZ53_02010: penicillin-binding protein 2 [K03587; EC 3.4.16.4]
- ESZ53_13180: NAD(P)/FAD-dependent oxidoreductase [K03885; EC 1.6.5.9]
- ESZ53_02155: c-type cytochrome [K03889; EC 7.1.1.8]
- ESZ53_02150: ubiquinol-cytochrome c reductase iron-sulfur subunit [K03890; EC 7.1.1.8]
- ESZ53_02145: ubiquinol-cytochrome c reductase cytochrome b subunit [K03891; EC 7.1.1.8]
- ESZ53_09695: penicillin-binding protein 2 [K05364]
- ESZ53_02560: D-alanyl-D-alanine carboxypeptidase [K07258; EC 3.4.16.4]
- ESZ53_12410: D-alanyl-D-alanine carboxypeptidase [K07259; EC 3.4.16.4, 3.4.21.-]
- ESZ53_10830: D-alanyl-D-alanine carboxypeptidase family protein [K07260; EC 3.4.17.14]
- ESZ53_13025: DoxX family protein [K16937; EC 1.8.5.2]
- ESZ53_02130: cytochrome c oxidase subunit 4 [K27109; EC 7.1.1.9]

Name of this pathway: Metabolic pathways - Salinibacterium sp. UTAS2018
KEGG pathway sala01100

Modules complete in this genome
- Valine/isoleucine biosynthesis, pyruvate => valine / 2-oxobutanoate => isoleucine (M00019)
- Serine biosynthesis, glycerate-3P => serine (M00020)
- Cysteine biosynthesis, serine => cysteine (M00021)
- Riboflavin biosynthesis, plants and bacteria, GTP => riboflavin/FMN/FAD (M00125)
- C10-C20 isoprenoid biosynthesis, bacteria (M00364)
- C10-C20 isoprenoid biosynthesis, archaea (M00365)
- Histidine biosynthesis, PRPP => histidine (M00026)
- Ornithine biosynthesis, glutamate => ornithine (M00028)
- De novo purine biosynthesis, PRPP + glutamine => IMP (M00048)
- Adenine ribonucleotide biosynthesis, IMP => ADP,ATP (M00049)
- Guanine ribonucleotide biosynthesis, IMP => GDP,GTP (M00050)
- Pyrimidine ribonucleotide biosynthesis, UMP => UDP/UTP,CDP/CTP (M00052)
- Deoxyribonucleotide biosynthesis, ADP/GDP/CDP/UDP => dATP/dGTP/dCTP/dUTP (M00053)
- beta-Oxidation, acyl-CoA synthesis (M00086)
- Formaldehyde assimilation, ribulose monophosphate pathway (M00345)
- Histidine degradation, histidine => N-formiminoglutamate => glutamate (M00045)
- Succinate dehydrogenase, prokaryotes (M00149)
- Citrate cycle, first carbon oxidation, oxaloacetate => 2-oxoglutarate (M00010)
- Citrate cycle, second carbon oxidation, 2-oxoglutarate => oxaloacetate (M00011)
- Glycolysis, core module involving three-carbon compounds (M00002)
- Gluconeogenesis, oxaloacetate => fructose-6P (M00003)
- Pentose phosphate pathway (Pentose phosphate cycle) (M00004)
- PRPP biosynthesis, ribose-5P => PRPP (M00005)
- Pentose phosphate pathway, oxidative phase, glucose-6P => ribulose-5P (M00006)
- Glycolysis (Embden-Meyerhof pathway), glucose => pyruvate (M00001)
- NAD biosynthesis, aspartate => quinolinate => NAD (M00115)
- Pentose phosphate pathway, non-oxidative phase, fructose-6P => ribose-5P (M00007)
- Citrate cycle (TCA cycle, Krebs cycle) (M00009)
- Proline biosynthesis, glutamate => proline (M00015)
- Lysine biosynthesis, succinyl-DAP pathway, aspartate => lysine (M00016)
- Threonine biosynthesis, aspartate => homoserine => threonine (M00018)
- Coenzyme A biosynthesis, pantothenate => CoA (M00120)
- C5 isoprenoid biosynthesis, non-mevalonate pathway (M00096)
- Cytochrome bc1 complex respiratory unit (M00151)
- Cytochrome c oxidase, prokaryotes (M00155)
- UDP-Glc biosynthesis, Glc => UDP-Glc (M00549)
- Glycine cleavage system (M00621)
- Galactose degradation, Leloir pathway, galactose => alpha-D-glucose-1P (M00632)
- UDP-Gal biosynthesis, Gal => UDP-Gal (M00554)
- Isoleucine biosynthesis, threonine => 2-oxobutanoate => isoleucine (M00570)
- F-type ATPase, prokaryotes and chloroplasts (M00157)
- Phosphate acetyltransferase-acetate kinase pathway, acetyl-CoA => acetate (M00579)
- Leucine biosynthesis, 2-oxoisovalerate => 2-oxoisocaproate (M00432)
- Pyruvate oxidation, pyruvate => acetyl-CoA (M00307)
- Arginine biosynthesis, ornithine => arginine (M00844)
- Pyrimidine deoxyribonucleotide biosynthesis, UDP => dTTP (M00938)
- Proline degradation, proline => glutamate (M00970)
- UDP-GlcNAc biosynthesis, prokaryotes, Fru-6P => UDP-GlcNAc (M00909)
- Pyridoxal phosphate biosynthesis, R5P + glyceraldehyde-3P + glutamine => pyridoxal-P (M00916)
- Thiamine salvage pathway, HMP/HET => TMP (M00899)
- UDP-MurNAc biosynthesis, Fru-6P => UDP-MurNAc (M00995)
- Ornithine-ammonia cycle (M00978)
- UDP-Galf biosynthesis, UDP-Glc => UDP-Galf (M01004)
- Methylcitrate cycle (M00982)
- GDP-Man biosynthesis, Fru-6P => GDP-Man (M01000)

Related pathways
- Glycolysis / Gluconeogenesis; Citrate cycle (TCA cycle); Pentose phosphate pathway; Pentose and glucuronate interconversions; Fructose and mannose metabolism; Galactose metabolism; Ascorbate and aldarate metabolism; Fatty acid biosynthesis; Fatty acid elongation; Fatty acid degradation; Ubiquinone and other terpenoid-quinone biosynthesis; Oxidative phosphorylation; Arginine biosynthesis; Purine metabolism; Pyrimidine metabolism; Alanine, aspartate and glutamate metabolism; Glycine, serine and threonine metabolism; Monobactam biosynthesis; Cysteine and methionine metabolism; Valine, leucine and isoleucine degradation; Valine, leucine and isoleucine biosynthesis; Lysine biosynthesis; Lysine degradation; Penicillin and cephalosporin biosynthesis; Arginine and proline metabolism; Carbapenem biosynthesis; Histidine metabolism; Tyrosine metabolism; Phenylalanine metabolism; Chlorocyclohexane and chlorobenzene degradation; Benzoate degradation; Tryptophan metabolism; Phenylalanine, tyrosine and tryptophan biosynthesis; Novobiocin biosynthesis; beta-Alanine metabolism; Taurine and hypotaurine metabolism; Selenocompound metabolism; Cyanoamino acid metabolism; D-Amino acid metabolism; Glutathione metabolism; Starch and sucrose metabolism; Other types of O-glycan biosynthesis; Mannose type O-glycan biosynthesis; Amino sugar and nucleotide sugar metabolism; Streptomycin biosynthesis; O-Antigen nucleotide sugar biosynthesis; O-Antigen repeat unit biosynthesis; Exopolysaccharide biosynthesis; Peptidoglycan biosynthesis; Teichoic acid biosynthesis; Glycerolipid metabolism; Inositol phosphate metabolism; Glycerophospholipid metabolism; alpha-Linolenic acid metabolism; Sphingolipid metabolism; Pyruvate metabolism; Xylene degradation; Chloroalkane and chloroalkene degradation; Naphthalene degradation; Aminobenzoate degradation; Glyoxylate and dicarboxylate metabolism; Nitrotoluene degradation; Propanoate metabolism; Styrene degradation; Butanoate metabolism; C5-Branched dibasic acid metabolism; One carbon pool by folate; Methane metabolism; Thiamine metabolism; Riboflavin metabolism; Vitamin B6 metabolism; Nicotinate and nicotinamide metabolism; Pantothenate and CoA biosynthesis; Biotin metabolism; Lipoic acid metabolism; Folate biosynthesis; Porphyrin metabolism; Terpenoid backbone biosynthesis; Carotenoid biosynthesis; Pinene, camphor and geraniol degradation; Nitrogen metabolism; Sulfur metabolism; Caprolactam degradation; Degradation of flavonoids; Biosynthesis of various plant secondary metabolites; Biosynthesis of unsaturated fatty acids; Biosynthesis of siderophore group nonribosomal peptides
